D-Alanine metabolism in Collinsella aerofaciens
Subsystem of 74426.49 (emmamglass/ProbioticsAndWomensHealth), a genome-scale metabolic model of Collinsella aerofaciens. It holds 3 reactions and 5 genes.
The model file names no subsystems; reactions are grouped by the subsystem or pathway that their identifiers have in BiGG, VMH, KEGG or MetaCyc, so a group may be only a fragment of its pathway.
Identifiers like rrs:RoseRS_2559 are KEGG genes, often of other species, which seem to stand in for this genome's matching genes.

- L-Alanine ⇌ D-Alanine in the cytosol. ALAR (EC 5.1.1.1), encoded by rrs:RoseRS_2559 or caer:CSV91_06870.
- ATP + 2 D-Alanine → ADP + Phosphate + H+ + Ala-Ala in the cytosol. ALAALAr (EC 6.3.2.4), encoded by gme:Gmet_0415 or caer:CSV91_07565.
- (Ribitol phosphate)n + ATP + D-Alanine ⇌ O-D-Alanyl-poly(ribitol phosphate) + PPi + AMP + H+ in the cytosol. D-Alanine:poly(ribitol phosphate) ligase (AMP-forming) (EC 6.1.1.13), encoded by lpap:LBPC_0721.